A KEGG organism pathway
Organism: Rhodococcus sp. WB9 (Prokaryotes > Bacteria > Actinomycetota > Rhodococcus)
Projected from a reference pathway through KEGG orthologs, so not all of it need apply to this organism.

## Genes
- FND50_25715: undecaprenyl/decaprenyl-phosphate alpha-N-acetylglucosaminyl 1-phosphate transferase [K02851; EC 2.7.8.33, 2.7.8.35]

Name of this pathway: O-Antigen repeat unit biosynthesis - Rhodococcus sp. WB9
KEGG pathway rhwb00542
Class: Metabolism > Glycan biosynthesis and metabolism

O-antigen is a repetitive glycan polymer synthesized as the most variable part in the lipopolysaccharide (LPS) biosynthesis (map00541). Structural diversity of O-antigen repeat units results from genetic diversity as summarized here for completely sequenced Escherichia coli genomes, many of which are for pathogenic strains.
